AGORA2 Bacillus cereus AH1272: Exchange/demand reaction
Organism: Bacillus cereus AH1272
211 reactions and 132 genes.

1. Demand for ATP, Cytosolic
   ATP + H2O → ADP + H+ + phosphate  (cytosol)

2. DNA replication
   → DNA replication  (cytosol)
   Genes: BCERE0029_RS00025 and (BCERE0029_RS28550 or BCERE0029_RS12660 or BCERE0029_RS25885) and unknown gene and BCERE0029_RS00105 and (BCERE0029_RS17795 or WP_001286970.1 or WP_000520747.1) and unknown gene and (BCERE0029_RS18940 or WP_000375161.1) and BCERE0029_RS16775 and BCERE0029_RS16770 and (BCERE0029_RS07330 or BCERE0029_RS28675 or BCERE0029_RS17475 or BCERE0029_RS11245) and (BCERE0029_RS25900 or WP_000435984.1) and BCERE0029_RS01335 and BCERE0029_RS18935 and BCERE0029_RS20380 and BCERE0029_RS25880 and BCERE0029_RS01330 and BCERE0029_RS17720 and BCERE0029_RS17920 and (WP_000982022.1 or BCERE0029_RS10365 or WP_000981963.1 or BCERE0029_RS25800) and BCERE0029_RS21620 and (BCERE0029_RS27795 or BCERE0029_RS21495) and (BCERE0029_RS20525 or BCERE0029_RS20160 or WP_000528228.1) and (WP_001282858.1 or BCERE0029_RS25905)

3. Protein biosynthesis
   → Protein biosynthesis  (cytosol)
   Genes: (BCERE0029_RS21630 or BCERE0029_RS11285 or BCERE0029_RS27135) and BCERE0029_RS00540 and BCERE0029_RS00140 and unknown gene and BCERE0029_RS17545 and BCERE0029_RS00405 and BCERE0029_RS00535 and BCERE0029_RS00590 and BCERE0029_RS01385 and BCERE0029_RS00560 and BCERE0029_RS19865 and BCERE0029_RS00595 and (WP_000598799.1 or BCERE0029_RS17930) and BCERE0029_RS00545 and (BCERE0029_RS20785 or BCERE0029_RS10435) and BCERE0029_RS20820 and BCERE0029_RS00510 and BCERE0029_RS00555 and BCERE0029_RS00645 and BCERE0029_RS00460 and BCERE0029_RS00520 and BCERE0029_RS21375 and BCERE0029_RS17975 and BCERE0029_RS00515 and BCERE0029_RS17760 and BCERE0029_RS25795 and BCERE0029_RS01390 and BCERE0029_RS00635 and BCERE0029_RS20780 and BCERE0029_RS00605 and BCERE0029_RS00455 and BCERE0029_RS21880 and BCERE0029_RS00550 and BCERE0029_RS20570 and BCERE0029_RS28970 and BCERE0029_RS17740 and BCERE0029_RS21370 and (BCERE0029_RS05685 or BCERE0029_RS15640) and BCERE0029_RS20830 and BCERE0029_RS00600 and BCERE0029_RS00465 and BCERE0029_RS00530 and BCERE0029_RS00490 and BCERE0029_RS22355 and BCERE0029_RS00580 and BCERE0029_RS00585 and BCERE0029_RS00570 and BCERE0029_RS00685 and BCERE0029_RS25780 and unknown gene and BCERE0029_RS00525 and BCERE0029_RS21400 and (BCERE0029_RS10415 or BCERE0029_RS18300) and BCERE0029_RS00565 and BCERE0029_RS25875 and BCERE0029_RS00355 and BCERE0029_RS21020 and BCERE0029_RS00640 and BCERE0029_RS00610 and unknown gene and BCERE0029_RS00495 and (BCERE0029_RS21865 or BCERE0029_RS23935) and (BCERE0029_RS25215 or BCERE0029_RS10390) and BCERE0029_RS25805 and BCERE0029_RS00690 and unknown genes and BCERE0029_RS17825 and BCERE0029_RS28965 and BCERE0029_RS00660 and BCERE0029_RS20385 and BCERE0029_RS18160 and BCERE0029_RS25075 and BCERE0029_RS00575 and BCERE0029_RS00060 and BCERE0029_RS20450 and BCERE0029_RS00415

4. RNA transcription
   → RNA transcription  (cytosol)
   Genes: BCERE0029_RS07190 and BCERE0029_RS00475 and BCERE0029_RS17880 and BCERE0029_RS25740 and BCERE0029_RS25745 and BCERE0029_RS00655 and BCERE0029_RS00480 and unknown gene and BCERE0029_RS17755 and (WP_000564269.1 or BCERE0029_RS17715 or WP_000652527.1) and (BCERE0029_RS25870 or WP_000728888.1) and unknown gene and (WP_000764062.1 or BCERE0029_RS20165)

Boundary reactions, cytosol, leaves the system: 2-(Hydroxymethyl)phenol; 4-Hydroxy-benzyl alcohol; 5-deoxyribose; 5-Methylthio-D-ribose; S-Adenosyl-4-methylthio-2-oxobutanoate; Hydroquinone; Sodium; Biotin; 5-Deoxyadenosine; teichuronic acid (GlcA + GalNac, 45 repeating unit); [ThiS protein].

Boundary reactions, cytosol, both ways: 4,5-dihydroxy-2,3-pentanedione; Produced biomass; Peptidoglycan polymer (n-1 subunits); Sulfur; Thiocarboxy-[ThiS protein].

Boundary reactions, extracellular space, both ways: 2-Hydroxyphenylacetate; 2-Oxobutanoate; (3,4-dihydroxyphenyl)acetate; 3-Hydroxyphenylacetate; 4-Aminobutanoate; 5-Aminosalicylic Acid (Mesalamine); 5-Fluorouracil; 7-Aminoclonazepam; chenodeoxycholate; L-cysteate(1-); Tyr-194 of apo-glycogenin protein (primer for glycogen synthesis); Acetate; N-Acetyl-5-Aminosalicylic Acid; Acetoacetate; Acetaldehyde; N-acetyl-D-glucosamine; N-Acetylisoniazid; (R)-Acetoin; Adenosine; Adenosylcobalamin; D-alanine; L-alanine; L-alanyl-L-aspartate; L-alanyl-L-glutamine; L-alanyl-L-glutamate; L-alanylglycine; L-alanyl-L-histidine; L-alanyl-L-leucine; L-alanyl-L-threonine; 7-Amino Nitrozepam; L-arabinose; Arbutin; L-arginine; Arsenobetaine; L-asparagine; arsenite; arsenate; L-aspartate; (R)-3-hydroxybutyrate; R R 2 3 Butanediol; Biotin; Butyrate; butanesulfonate; benzoate; Benzamide; calcium(2+); Cadmium; cellobiose; L-cysteinylglycine; Chloramphenicol; Choline; Cholate; Citrate; Chloride; Carbon dioxide; Co2+; crotonobetaine; Cu2+; L-cysteine; Clonazepam; deoxycholic acid; Dextrin; Gemcitabine; 2,2-Difluorodeoxyuridine; glycochenodeoxycholate; 2-deoxy-D-ribose; ethanesulfonate; Ethanol; 5-Fluorocytosine; Fe2+; Fe3+; Ferrichrome; Folate; Formate; D-Fructose; galactitol; D-Glucosamine; gamma-butyrobetaine; glycolaldehyde; glycocholate; D-glucose; D-gluconate; L-glutamine; L-glutamate; Glycine; Glycyl-L-asparagine; Glycyl-L-aspartate; glycine betaine; Glycerol; Glycerol 3-phosphate; Gly-Cys; Glycyl-L-glutamine; Glycyl-L-glutamate; glycogen, structure 2 (glycogenin-1,6-{7[1,4-Glc], 4[1,4-Glc]}); glycogen, structure 4 (glycogenin-1,6-{2[1,4-Glc], [1,4-Glc]}); glycogen, structure 5 (glycogenin-2[1,4-Glc]); Glycylleucine; Glycyl-L-methionine; Glycylphenylalanine; Glycylproline; Glycyl-L-tyrosine; proton; Water; Hydrogen sulfide; hexanesulfonate; Hg2+; L-histidine; Hypoxanthine; L-isoleucine; Isethionic acid; Isoniazid; potassium; Kestose (2 fru, 1 glc inulin-type fructo-oligosaccharide); Kestopentaose (4 fru, 1 glc inulin-type fructo-oligosaccharide); Kestotetraose (3 fru, 1 glc inulin-type fructo-oligosaccharide); D-lactate; L-lactate; L-leucine; L-lysine; Maltose; Maltohexaose; maltotriose; D-Mannose; methanol; D-Methionine; L-methionine; L-methionyl-L-alanine; L-methionine-R-sulfoxide; L-Methionine Sulfoxide; magnesium; Mn2+; D-Mannitol; Molybdate; 3-(n-Morpholino)Propanesulfonic Acid; Menaquinone 7; Menaquinone 8; methanesulfonate; Sodium; Nicotinate; Nitrosochloramphenicol; Ammonium; nickel; NMN; Nitrite; Nitrate; Nitrazepam, Benzalin, Neozepam; O2; octadecanoate (n-C18:0); Ornithine; Orotate.

Boundary reactions, extracellular space, both ways: oxalate(2-); Lead; L-phenylalanine; Protoheme; hydrogenphosphate; Pimelate; (R)-Pantothenate; Diphosphate; L-proline; Putrescine; Pyruvate; R406; R788 (Fostamatinib); D-ribose; Riboflavin; Salicin; D-glucitol; D-serine; L-serine; sulfate; Spermidine; starch, structure 1 (1,6-{7[1,4-Glc], 4[1,4-Glc]}); starch, structure 2 (1,6-{2[1,4-Glc], [1,4-Glc]}); Succinate; Sucrose; sulfoacetate; Taurine; taurocholate; taurochenodeoxycholate; Taurodeoxycholic acid; Thiamin; L-threonine; Trehalose; L-tryptophan; thiosulfate(2-); L-tyrosine; uracil; Urea; L-valine; Xanthine; Zinc.

Genes: BCERE0029_RS00025, BCERE0029_RS28550, BCERE0029_RS12660, BCERE0029_RS25885, BCERE0029_RS00105, BCERE0029_RS17795, WP_001286970.1, WP_000520747.1, BCERE0029_RS18940, WP_000375161.1, BCERE0029_RS16775, BCERE0029_RS16770, BCERE0029_RS07330, BCERE0029_RS28675, BCERE0029_RS17475, BCERE0029_RS11245, BCERE0029_RS25900, WP_000435984.1, BCERE0029_RS01335, BCERE0029_RS18935, BCERE0029_RS20380, BCERE0029_RS25880, BCERE0029_RS01330, BCERE0029_RS17720, BCERE0029_RS17920, WP_000982022.1, BCERE0029_RS10365, WP_000981963.1, BCERE0029_RS25800, BCERE0029_RS21620, BCERE0029_RS27795, BCERE0029_RS21495, BCERE0029_RS20525, BCERE0029_RS20160, WP_000528228.1, WP_001282858.1, BCERE0029_RS25905, BCERE0029_RS21630, BCERE0029_RS11285, BCERE0029_RS27135, BCERE0029_RS00540, BCERE0029_RS00140, BCERE0029_RS17545, BCERE0029_RS00405, BCERE0029_RS00535, BCERE0029_RS00590, BCERE0029_RS01385, BCERE0029_RS00560, BCERE0029_RS19865, BCERE0029_RS00595, WP_000598799.1, BCERE0029_RS17930, BCERE0029_RS00545, BCERE0029_RS20785, BCERE0029_RS10435, BCERE0029_RS20820, BCERE0029_RS00510, BCERE0029_RS00555, BCERE0029_RS00645, BCERE0029_RS00460, BCERE0029_RS00520, BCERE0029_RS21375, BCERE0029_RS17975, BCERE0029_RS00515, BCERE0029_RS17760, BCERE0029_RS25795, BCERE0029_RS01390, BCERE0029_RS00635, BCERE0029_RS20780, BCERE0029_RS00605, BCERE0029_RS00455, BCERE0029_RS21880, BCERE0029_RS00550, BCERE0029_RS20570, BCERE0029_RS28970, BCERE0029_RS17740, BCERE0029_RS21370, BCERE0029_RS05685, BCERE0029_RS15640, BCERE0029_RS20830, BCERE0029_RS00600, BCERE0029_RS00465, BCERE0029_RS00530, BCERE0029_RS00490, BCERE0029_RS22355, BCERE0029_RS00580, BCERE0029_RS00585, BCERE0029_RS00570, BCERE0029_RS00685, BCERE0029_RS25780, BCERE0029_RS00525, BCERE0029_RS21400, BCERE0029_RS10415, BCERE0029_RS18300, BCERE0029_RS00565, BCERE0029_RS25875, BCERE0029_RS00355, BCERE0029_RS21020, BCERE0029_RS00640, BCERE0029_RS00610, BCERE0029_RS00495, BCERE0029_RS21865, BCERE0029_RS23935, BCERE0029_RS25215, BCERE0029_RS10390, BCERE0029_RS25805, BCERE0029_RS00690, BCERE0029_RS17825, BCERE0029_RS28965, BCERE0029_RS00660, BCERE0029_RS20385, BCERE0029_RS18160, BCERE0029_RS25075, BCERE0029_RS00575, BCERE0029_RS00060, BCERE0029_RS20450, BCERE0029_RS00415, BCERE0029_RS07190, BCERE0029_RS00475, BCERE0029_RS17880, BCERE0029_RS25740, BCERE0029_RS25745, BCERE0029_RS00655, BCERE0029_RS00480, BCERE0029_RS17755, WP_000564269.1, BCERE0029_RS17715, WP_000652527.1, BCERE0029_RS25870, WP_000728888.1, WP_000764062.1, BCERE0029_RS20165